KBase model GCF_000195315.1: Glycolysis / Gluconeogenesis
Organism: Coriobacterium glomerans PW2
18 reactions and 28 genes.
The model file names no subsystems; reactions are grouped by the subsystem or pathway that their identifiers have in BiGG, VMH, KEGG or MetaCyc, so a group may be only a fragment of its pathway.

1. ATP:oxaloacetate carboxy-lyase (transphosphorylating;phosphoenolpyruvate-forming), EC 4.1.1.49
   ATP + Oxaloacetate → ADP + CO2 + Phosphoenolpyruvate  (cytosol)
   Genes: CORGL_RS03380

2. ATP:pyruvate 2-O-phosphotransferase, EC 2.7.1.40
   ATP + Pyruvate ⇌ ADP + Phosphoenolpyruvate + H+  (cytosol)
   Genes: CORGL_RS01640

3. 2-phospho-D-glycerate hydro-lyase (phosphoenolpyruvate-forming), EC 4.2.1.11
   2-Phospho-D-glycerate ⇌ H2O + Phosphoenolpyruvate  (cytosol)
   Genes: CORGL_RS01130

4. Salicin 6-phosphate glucohydrolase, EC 3.2.1.86
   H2O + Salicin-6P → beta-D-Glucose 6-phosphate + Saligenin  (cytosol)
   Genes: CORGL_RS08225 and CORGL_RS05980 and CORGL_RS00820 and CORGL_RS07455 and CORGL_RS08050 and CORGL_RS08060 and CORGL_RS07425

5. beta-D-Glucose 6-phosphate ketol-isomerase, EC 5.3.1.9
   beta-D-Glucose 6-phosphate ⇌ D-fructose-6-phosphate  (cytosol)
   Genes: CORGL_RS03585

6. ATP:beta-D-glucose 6-phosphotransferase, EC 2.7.1.1, 2.7.1.2
   ATP + beta-D-Glucose ⇌ ADP + H+ + beta-D-Glucose 6-phosphate  (cytosol)
   Genes: CORGL_RS07590 and CORGL_RS08720

7. alpha-D-Glucose 6-phosphate ketol-isomerase, EC 5.1.3.15, 5.3.1.9
   D-glucose-6-phosphate ⇌ beta-D-Glucose 6-phosphate  (cytosol)
   Genes: CORGL_RS03585

8. D-Glyceraldehyde-3-phosphate:NAD+ oxidoreductase(phosphorylating), EC 1.2.1.12, 1.2.1.59
   NAD + Phosphate + Glyceraldehyde3-phosphate ⇌ NADH + H+ + 1,3-Bisphospho-D-glycerate  (cytosol)
   Genes: CORGL_RS06435

9. ATP:3-phospho-D-glycerate 1-phosphotransferase, EC 2.7.2.3
   ATP + 3-Phosphoglycerate ⇌ ADP + 1,3-Bisphospho-D-glycerate  (cytosol)
   Genes: CORGL_RS06430

10. 3-Phospho-D-glyceroyl phosphate phosphohydrolase, EC 3.6.1.7
   H2O + 1,3-Bisphospho-D-glycerate → Phosphate + H+ + 3-Phosphoglycerate  (cytosol)
   Genes: CORGL_RS09455

11. 2-Phospho-D-glycerate 2,3-phosphomutase, EC 5.4.2.1, 5.4.2.11, 5.4.2.12
   2-Phospho-D-glycerate ⇌ 3-Phosphoglycerate  (cytosol)
   Genes: CORGL_RS03385 or CORGL_RS06420

12. (S)-Lactate:NAD+ oxidoreductase, EC 1.1.1.27
   NAD + L-Lactate ⇌ NADH + Pyruvate + H+  (cytosol)
   Genes: CORGL_RS03680 and CORGL_RS07755

13. D-glyceraldehyde-3-phosphate aldose-ketose-isomerase, EC 5.3.1.1
   Glyceraldehyde3-phosphate ⇌ Glycerone-phosphate  (cytosol)
   Genes: CORGL_RS06425

14. glycogen synthase (ADPGlc), EC 2.4.1.21
   ADPglucose + glycogen(n-1) ⇌ ADP + Glycogen  (cytosol)
   Genes: CORGL_RS05475

15. Arbutin 6-phosphate glucohydrolase, EC 3.2.1.86
   H2O + Arbutin-6P → Quinol + beta-D-Glucose 6-phosphate  (cytosol)
   Genes: CORGL_RS07425 and CORGL_RS08225 and CORGL_RS05980 and CORGL_RS00820 and CORGL_RS07455 and CORGL_RS08060 and CORGL_RS08050

16. Ethanol:NAD+ oxidoreductase, EC 1.1.1.1, 1.1.1.71
   NAD + Ethanol ⇌ NADH + H+ + Acetaldehyde  (cytosol)
   Genes: CORGL_RS01670 and CORGL_RS04020 and CORGL_RS05440 and CORGL_RS04895 and CORGL_RS06515

17. D-glucose 1-epimerase, EC 5.1.3.3
   D-Glucose ⇌ beta-D-Glucose  (cytosol)
   Genes: CORGL_RS01870

18. alpha-D-Glucose 1-phosphate 1,6-phosphomutase, EC 5.4.2.2, 5.4.2.5
   D-glucose-6-phosphate → Glucose-1-phosphate  (cytosol)

Genes: CORGL_RS03380, CORGL_RS01640, CORGL_RS08225, CORGL_RS05980, CORGL_RS00820, CORGL_RS07455, CORGL_RS08050, CORGL_RS08060, CORGL_RS07425, CORGL_RS06435, CORGL_RS03585, CORGL_RS03680, CORGL_RS07755, CORGL_RS06425, CORGL_RS05475, CORGL_RS07590, CORGL_RS08720, CORGL_RS06430, CORGL_RS03385, CORGL_RS06420, CORGL_RS09455, CORGL_RS01670, CORGL_RS04020, CORGL_RS05440, CORGL_RS04895, CORGL_RS06515, CORGL_RS01130, CORGL_RS01870